# Viral life cycle - HIV-1 - Yersinia enterocolitica (type O:5) YE53/03
KEGG pathway yee03250
Organism: Yersinia enterocolitica (type O:5) YE53/03 (Prokaryotes > Bacteria > Enterobacteria > Yersinia)
The steps and any description are KEGG's general ones. This genome's genes are matched to them by orthology.
Class: Genetic Information Processing > Information processing in viruses

Genes:
  ppiA (YE5303_37931): peptidyl-prolyl cis-trans isomerase A [K03767; EC 5.2.1.8]
